AGORA2 Salmonella enterica subsp enterica serovar Schwarzengrund str CVM19633: genome-scale metabolic model of Salmonella enterica subsp enterica serovar Schwarzengrund str CVM19633 (version 2.01)
AGORA2 reconstructs the metabolism of human-associated microbes: drafts from KBase/ModelSEED refined with the DEMETER pipeline (Heinken et al. 2023, PMID 36658342).

The model has 3454 reactions, 3064 metabolites and 1372 genes. Metabolites by compartment: cytosol 2014, extracellular space 525, periplasm 525.

Subsystems (reactions, genes):
- Transport, periplasmatic: 1078, 0
- Exchange/demand reaction: 542, 84
- Glycerophospholipid metabolism: 203, 63
- Drug metabolism: 179, 3
- Fatty acid synthesis: 126, 9
- Nucleotide interconversion: 84, 69
- Arginine and proline metabolism: 44, 65
- Xenobiotics metabolism: 43, 40
- Cell wall biosynthesis: 38, 39
- Glycolysis/gluconeogenesis: 37, 66
- Vitamin B12 metabolism: 37, 31
- Valine, leucine, and isoleucine metabolism: 35, 37
- Pyruvate metabolism: 33, 64
- Reactions with no subsystem: 32, 23
- Pentose phosphate pathway: 30, 49
- Lipopolysaccharide biosynthesis: 30, 32
- Methionine and cysteine metabolism: 29, 38
- Pentose and glucuronate interconversions: 28, 52
- Folate metabolism: 28, 30
- Fructose and mannose metabolism: 28, 58
- Starch and sucrose metabolism: 24, 29
- Ubiquinone and other terpenoid-quinone biosynthesis: 23, 17
- Citric acid cycle: 23, 36
- Pyrimidine synthesis: 23, 22
- Lysine metabolism: 22, 24
- Fatty acid oxidation: 21, 19
- Flavonoid, isoflavonoid, and polyphenol metabolism: 21, 20
- NAD metabolism: 21, 31
- Tyrosine metabolism: 20, 33
- Aminosugar metabolism: 20, 32
- Phenylalanine metabolism: 20, 30
- Histidine metabolism: 20, 27
- Biotin metabolism: 19, 13
- Glycine, serine, alanine, and threonine metabolism: 19, 36
- Terpenoid backbone biosynthesis: 19, 18
- Miscellaneous: 18, 30
- Peptide metabolism: 18, 9
- Propanoate metabolism: 16, 37
- Pyrimidine catabolism: 16, 21
- Tryptophan metabolism: 16, 26
- Vitamin B2 metabolism: 15, 17
- Vitamin B6 metabolism: 14, 20
- Purine catabolism: 14, 19
- Thiamine metabolism: 14, 21
- CoA synthesis: 13, 12
- Glutathione metabolism: 13, 24
- Purine synthesis: 13, 13
- Glyoxylate and dicarboxylate metabolism: 12, 29
- Glutamate metabolism: 12, 18
- Sulfur metabolism: 12, 19
- Alanine and aspartate metabolism: 12, 19
- Inositol phosphate metabolism: 12, 13
- Butanoate metabolism: 11, 11
- Galactose metabolism: 10, 17
- Ascorbate and aldarate metabolism: 9, 13
- Heme synthesis: 9, 10
- Aminobenzoate degradation: 8, 9
- Beta-alanine metabolism: 8, 19
- Urea cycle: 8, 21
- N-glycan degradation: 7, 8
- Sphingolipid metabolism: 7, 7
- Others: 7, 10
- Plant polysaccharide degradation: 6, 4
- Nucleotide sugar metabolism: 6, 12
- Unassigned: 6, 15
- Methane metabolism: 5, 5
- Cholesterol metabolism: 5, 6
- O-glycan degradation: 5, 4
- Naphthalene degradation: 5, 3
- Nucleotide salvage pathway: 4, 6
- Phenylpropanoid biosynthesis: 4, 2
- Steroid metabolism: 4, 6
- Squalene and cholesterol synthesis: 4, 7
- Geraniol degradation: 4, 9
- Vitamin A metabolism: 4, 10
- Zeatin biosynthesis: 3, 3
- Fluorobenzoate degradation: 3, 1
- Primary amine metabolism: 3, 3
- Bile acid metabolism: 3, 2
- Nitrogen metabolism: 3, 3
- Fatty acid biosynthesis: 3, 2
- Taurine and hypotaurine metabolism: 3, 7
- Selenoamino acid metabolism: 3, 5
- ROS detoxification: 3, 8
- Polycyclic aromatic hydrocarbon degradation: 2, 1
- Toluene degradation: 2, 3
- Atrazine degradation: 2, 2
- Benzoate degradation: 2, 2
- Oxidative phosphorylation: 2, 4
- Biosynthesis of siderophore group nonribosomal peptides: 2, 4
- Nicotine degradation: 2, 2
- tRNA Charging: 2, 3
- Xylene degradation: 2, 1
- Histone phosphorylation: 2, 6
- Limonene and pinene degradation: 2, 3
- CoA catabolism: 2, 3
- Carbon fixation pathways in prokaryotes: 1, 4
- alpha-Linolenic acid metabolism: 1, 1
- Glycine, serine and threonine metabolism: 1, 1
- Phosphonate and phosphinate metabolism: 1, 1
- Transport, extracellular: 1, 0
- C5-branched dibasic acid metabolism: 1, 2
- Tetrahydrobiopterin metabolism: 1, 1
- Inorganic ion metabolism: 1, 1
- Arachidonic acid metabolism: 1, 2
- D-Arginine and D-ornithine metabolism: 1, 2
- Oxalate metabolism: 1, 2
- Cyanoamino acid metabolism: 1, 3
- Aminophosphonate metabolism: 1, 2
- Lipoate metabolism: 1, 2
- Phosphatidylinositol phosphate metabolism: 1, 1
- Carbon fixation in photosynthetic organisms: 1, 1
- Isoquinoline alkaloid biosynthesis: 1, 1
- Bile acid synthesis: 1, 6